Arginine and proline metabolism in an organism or community that the file does not name
Subsystem of SRR9220420.asm1 (Gibbons-Lab/2021_microbiome_course_data), a genome-scale metabolic model of an organism or community that the file does not name. It holds 33 reactions and 23 genes.
The model file names no subsystems; reactions are grouped by the subsystem or pathway that their identifiers have in BiGG, VMH, KEGG or MetaCyc, so a group may be only a fragment of its pathway.

- 4-Aminobutanal + H2O + NAD+ => 4-Aminobutanoate + 2 H+ + NADH in the cytosol. Aminobutyraldehyde dehydrogenase (EC 1.2.1.-, 1.2.1.19, 1.2.1.3), encoded by k141_26_5.
- 4-Aminobutanoate + 2-Oxoglutarate => L-Glutamate + Succinic semialdehyde in the cytosol. 4-aminobutyrate transaminase (EC 2.6.1.19), encoded by k141_25_65.
- Acetyl-CoA + L-Glutamate => N-Acetyl-L-glutamate + CoA + H+ in the cytosol. N-acetylglutamate synthase (EC 2.3.1.1), encoded by k141_25_67.
- N-Acetyl-L-glutamate + ATP => N-Acetyl-L-glutamyl 5-phosphate + ADP in the cytosol. Acetylglutamate kinase (EC 2.7.2.8), encoded by k141_25_66.
- N-Acetyl-L-glutamate 5-semialdehyde + NADP+ + Phosphate <=> N-Acetyl-L-glutamyl 5-phosphate + H+ + NADPH in the cytosol. N-acetyl-g-glutamyl-phosphate reductase (EC 1.2.1.38), encoded by k141_25_68.
- N2-Acetyl-L-ornithine + 2-Oxoglutarate <=> N-Acetyl-L-glutamate 5-semialdehyde + L-Glutamate in the cytosol. Acetylornithine transaminase (EC 2.6.1.11), encoded by k141_25_65.
- N-Acetyl-L-glutamate 5-semialdehyde + H2O => Acetate + L-Glutamate 5-semialdehyde in the cytosol. N-acetylornithine deacetylase, encoded by k141_54_29.
- L-Glutamate 5-semialdehyde => 1-Pyrroline-5-carboxylate + H2O + H+ in the cytosol. L-glutamate 5-semialdehyde dehydratase (spontaneous), spontaneous (no gene).
- 1-Pyrroline-5-carboxylate + 2 H+ + NADPH => NADP+ + L-Proline in the cytosol. Pyrroline-5-carboxylate reductase (EC 1.5.1.2), encoded by k141_46_40.
- 1-Pyrroline-5-carboxylate + 2 H+ + NADH => NAD+ + L-Proline in the cytosol. Pyrroline-5-carboxylate reductase(nadh) (EC 1.5.1.2, 1.5.99.8), encoded by k141_46_40.
- 2-Oxoglutarate + Ornithine <=> L-Glutamate 5-semialdehyde + L-Glutamate in the cytosol. Ornithine transaminase (EC 2.6.1.13), encoded by k141_25_65.
- ATP + L-Glutamate => ADP + L-Glutamate 5-phosphate in the cytosol. Glutamate 5-kinase (EC 2.7.2.11), encoded by k141_54_10 or k141_54_12.
- L-Glutamate 5-phosphate + H+ + NADPH => L-Glutamate 5-semialdehyde + NADP+ + Phosphate in the cytosol. Glutamate-5-semialdehyde dehydrogenase (EC 1.2.1.41), encoded by k141_54_10.
- L-Glutamate 5-phosphate + H+ + NADH => L-Glutamate 5-semialdehyde + NAD+ + Phosphate in the cytosol. Glutamate 5 semialdehyde dehydrogenase (EC 1.2.1.41), encoded by k141_54_10.
- H2O + NAD+ + Succinic semialdehyde => 2 H+ + NADH + Succinate in the cytosol. Succinate-semialdehyde dehydrogenase (NAD) (EC 1.2.1.16, 1.2.1.24), encoded by k141_40_62.
- H2O + NADP+ + Succinic semialdehyde => 2 H+ + NADPH + Succinate in the cytosol. Succinate-semialdehyde dehydrogenase (NADP) (EC 1.2.1.16, 1.2.1.79), encoded by k141_40_62.
- N2-Acetyl-L-ornithine + H2O => Acetate + Ornithine in the cytosol. Acetylornithine deacetylase (EC 3.5.1.14, 3.5.1.16), encoded by k141_25_67 or k141_25_78 or k141_54_29.
- Carbamoyl phosphate + Ornithine <=> L-Citrulline + H+ + Phosphate in the cytosol. Ornithine carbamoyltransferase (EC 2.1.3.3), encoded by k141_66_2.
- L-Aspartate + ATP + L-Citrulline => AMP + N(omega)-(L-Arginino)succinate + H+ + Diphosphate in the cytosol. Argininosuccinate synthase (EC 6.3.4.5), encoded by k141_32_57 or k141_32_59.
- N(omega)-(L-Arginino)succinate <=> L-Arginine + Fumarate in the cytosol. Argininosuccinate lyase (EC 4.3.2.1), encoded by k141_32_57.
- L-Arginine + H2O => L-Citrulline + Ammonium in the cytosol. Arginine deiminase (EC 3.5.3.6), encoded by k141_57_1.
- L-Citrulline + H+ + Phosphate => Carbamoyl phosphate + Ornithine in the cytosol. Ornithine carbamoyltransferase  catabolic, encoded by k141_66_2.
- S-Adenosyl-L-methionine + H+ => S-Adenosylmethioninamine + CO2 in the cytosol. Adenosylmethionine decarboxylase (EC 4.1.1.50), no gene assigned.
- S-Adenosylmethioninamine + Putrescine => 5-Methylthioadenosine + H+ + Spermidine in the cytosol. Spermidine synthase (EC 2.5.1.16), no gene assigned.
- 5-Methylthioadenosine + H2O => 5-Methylthio-D-ribose + Adenine in the cytosol. Methylthioadenosine nucleosidase (EC 3.2.2.16, 3.2.2.9), encoded by k141_49_76.
- 5-Methylthio-D-ribose + ATP => 5-Methylthio-5-deoxy-D-ribose 1-phosphate + ADP + H+ in the cytosol. 5-methylthioribose kinase (EC 2.7.1.100), no gene assigned.
- 5-Methylthio-5-deoxy-D-ribose 1-phosphate <=> 5-Methylthio-5-deoxy-D-ribulose 1-phosphate in the cytosol. 5-methylthioribose-1-phosphate isomerase (EC 5.3.1.23), no gene assigned.
- H2O + L-Prolinylglycine => Glycine + L-Proline in the cytosol. Aminopeptidase (pro-gly), encoded by k141_25_46.
- 2 ATP + L-Glutamine + H2O + Bicarbonate => 2 ADP + Carbamoyl phosphate + L-Glutamate + 2 H+ + Phosphate in the cytosol. Carbamoyl-phosphate synthase (glutamine-hydrolysing) (EC 6.3.5.5), encoded by k141_40_67 or k141_70_50 or k141_70_51 or (k141_70_50 and k141_70_51).
- 2-Oxoglutarate + L erythro 4 Hydroxyglutamate => 4 Hydroxy 2 oxoglutarate + L-Glutamate in the cytosol. L erythro 4 Hydroxyglutamate2 oxoglutarate aminotransferase (EC 2.6.1.23), encoded by k141_25_8 or k141_34_29 or k141_48_96.
- L 1 Pyrroline 3 hydroxy 5 carboxylate + 2 H+ + NADPH <=> Trans 4 Hydroxy L proline + NADP+ in the cytosol. L hydroxyproline reductase  NADP (EC 1.5.1.12, 1.5.1.2), encoded by k141_46_40.
- Trans 4 Hydroxy L proline + NAD+ <=> L 1 Pyrroline 3 hydroxy 5 carboxylate + 2 H+ + NADH in the cytosol. Trans-4-Hydroxy-L-proline:NAD+ 5-oxidoreductase Arginine and proline metabolism EC:1.5.1.2 (EC 1.5.1.12), encoded by k141_46_40.
- L 1 Pyrroline 3 hydroxy 5 carboxylate + 2 H2O + NADP+ => L erythro 4 Hydroxyglutamate + H+ + NADPH in the cytosol. PY5CDHE, no gene assigned.

Genes: k141_25_65, k141_26_5, k141_25_66, k141_25_67, k141_25_78, k141_54_29, k141_25_68, k141_25_46, k141_57_1, k141_32_57, k141_32_59, k141_40_67, k141_70_50, k141_70_51, k141_25_8, k141_34_29, k141_48_96, k141_54_10, k141_54_12, k141_46_40, k141_49_76, k141_66_2, k141_40_62